D-Glutamine and D-glutamate metabolism in Limosilactobacillus reuteri
Subsystem of Lactobacillus reuteri strain An166 (Tjmoutinho/Lactobacillus), a genome-scale metabolic model of Limosilactobacillus reuteri. It holds 3 reactions and 3 genes.
The model file names no subsystems; reactions are grouped by the subsystem or pathway that their identifiers have in BiGG, VMH, KEGG or MetaCyc, so a group may be only a fragment of its pathway.

1. glutamate racemase, EC 5.1.1.3
   L-Glutamate ⇌ D-Glutamate  (cytosol)
   Genes: 1598_._313_._peg_._2348 or 1598_._313_._peg_._1719

2. UDP-N-acetylmuramoyl-L-alanine:D-glutamate ligase(ADP-forming), EC 6.3.2.9
   ATP + D-Glutamate + UDP-N-acetylmuramoyl-L-alanine → ADP + Phosphate + H+ + UDP-N-acetylmuramoyl-L-alanyl-D-glutamate  (cytosol)
   Genes: 1598_._313_._peg_._1698

3. UDP-N-acetylmuramate:L-alanine ligase (ADP-forming), EC 6.3.2.8
   ATP + L-Alanine + UDP-MurNAc → ADP + Phosphate + H+ + UDP-N-acetylmuramoyl-L-alanine  (cytosol)

Genes: 1598_._313_._peg_._1698, 1598_._313_._peg_._2348, 1598_._313_._peg_._1719